Pyruvate metabolism in Bulleidia extructa W1219
Subsystem of AGORA 1.03 Bulleidia extructa W1219, a genome-scale metabolic model of Bulleidia extructa W1219. It holds 14 reactions and 13 genes.

1. alcohol dehydrogenase (glycerol) (ALCD19), EC 1.1.1.21, 1.1.1.72
   D-Glyceraldehyde + proton + Nicotinamide adenine dinucleotide - reduced ⇌ Glycerol + Nicotinamide adenine dinucleotide  (cytosol)
   Genes: g.2936.peg.1107 or g.2936.peg.1127

2. alcohol dehydrogenase (butanol) (ALCD4), EC 1.1.1, 1.1.1.-
   butanol + Nicotinamide adenine dinucleotide ⇌ Butanal + proton + Nicotinamide adenine dinucleotide - reduced  (cytosol)
   Genes: g.2936.peg.1113 and unknown gene

3. Lactaldehyde Dehydrogenase (LCADi), EC 1.2.1.22
   Water + (S)-lactaldehyde + Nicotinamide adenine dinucleotide → 2 proton + (S)-lactate + Nicotinamide adenine dinucleotide - reduced  (cytosol)
   Genes: g.2936.peg.1250

4. S lactate acetaldehyde lyase formate forming, irreversible (LACLi)
   (S)-lactate → acetaldehyde + Formate  (cytosol)
   Genes: g.2936.peg.53

5. acetaldehyde dehydrogenase (acetylating) (ACALD), EC 1.2.1.10
   acetaldehyde + Coenzyme A + Nicotinamide adenine dinucleotide ⇌ Acetyl-CoA + proton + Nicotinamide adenine dinucleotide - reduced  (cytosol)
   Genes: g.2936.peg.1127

6. Pyruvate-flavodoxin oxidoreductase (EC 1.2.7.-) (POR4)
   Acetyl-CoA + carbon dioxide + Reduced ferredoxin ⇌ Coenzyme A + Oxidized ferredoxin + proton + pyruvate  (cytosol)
   Genes: g.2936.peg.779

7. L-Lactate dehydrogenase, reversible (L_LACDr)
   2 Ferricytochrome c + (S)-lactate ⇌ 2 Ferrocytochrome C + 2 proton + pyruvate  (cytosol)
   Genes: g.2936.peg.228

8. pyruvate formate lyase (PFL), EC 2.3.1.54
   Coenzyme A + pyruvate → Acetyl-CoA + Formate  (cytosol)
   Genes: g.2936.peg.607 or g.2936.peg.686

9. phosphotransacetylase (PTAr), EC 2.3.1.8
   Acetyl-CoA + hydrogenphosphate ⇌ Acetyl phosphate + Coenzyme A  (cytosol)
   Genes: g.2936.peg.1117

10. acetate kinase (ACKr), EC 2.7.2.1, 2.7.2.15
   acetate + ATP ⇌ Acetyl phosphate + ADP  (cytosol)
   Genes: g.2936.peg.292

11. acylphosphatase (2) (ACYP_2), EC 3.6.1.7
   Acetyl phosphate + Water → acetate + proton + hydrogenphosphate  (cytosol)
   Genes: g.2936.peg.1255

12. Pyrophosphate:acetate phosphotransferase (PPIACPT)
   acetate + Diphosphate → Acetyl phosphate + hydrogenphosphate  (cytosol)
   Genes: g.2936.peg.741

13. L-Lactate dehydrogenase (ubiquinone) (L_LACD2), EC 1.1.2.3
   (S)-lactate + Ubiquinone-8 → pyruvate + Ubiquinol-8  (cytosol)
   Genes: g.2936.peg.228

14. L-Lactate dehydrogenase (menaquinone) (L_LACD3), EC 1.1.2.3
   (S)-lactate + Menaquinone 8 → Menaquinol 8 + pyruvate  (cytosol)
   Genes: g.2936.peg.228

Genes: g.2936.peg.1127, g.2936.peg.292, g.2936.peg.1255, g.2936.peg.1107, g.2936.peg.1113, g.2936.peg.53, g.2936.peg.1250, g.2936.peg.228, g.2936.peg.607, g.2936.peg.686, g.2936.peg.779, g.2936.peg.741, g.2936.peg.1117